One subsystem of Reduced_model_CF_WT_P2_Bio142 (LewisLabUCSD/iCHO3K), a genome-scale metabolic model of an organism or community that the file does not name: 5 reactions and 3 genes.

1. hydrogen-peroxide:hydrogen-peroxide oxidoreductase EC:1.11.1.6, EC 1.11.1.21
   2 hydrogen peroxide -> 2 h2o + o2  (cytosol)
   Genes: Cat

2. catalase, EC 1.11.1.21, 1.11.1.6
   2 hydrogen peroxide -> 2 h2o + o2  (mitochondrion)
   Genes: Cat

3. superoxide dismutase, EC 1.15.1.1
   2 H+ + 2 superoxide anion -> o2 + hydrogen peroxide  (cytosol)
   Genes: Sod1

4. superoxide dismutase, EC 1.15.1.1
   2 H+ + 2 superoxide anion -> o2 + hydrogen peroxide  (mitochondrion)
   Genes: Sod2

5. superoxide dismutase, peroxisome, EC 1.15.1.1
   2 H+ + 2 superoxide anion -> o2 + hydrogen peroxide  (peroxisome)
   Genes: Sod1

Genes: Cat, Sod1, Sod2

Subsystem: ROS DETOXIFICATION